Rectum.out.p_ctg.gfa.seq.fa.len.circular.fa.137 (ParkinsonLab/ChickenGIT_modeling): 3-methylbutanol biosynthesis (engineered)
Organism: an organism or community that the file does not name
20 reactions and 3 genes.

1. Ethanol:NAD+ oxidoreductase (rxn00543_c0), EC 1.1.1.1
   NAD + Ethanol <=> H+ + Acetaldehyde + NADH  (cytosol)
   Genes: Rectum_out_p_ctg_gfa_seq_fa_len_circular_577163_579745

2. (2R,3S)-3-methylmalate:NAD+ oxidoreductase (rxn00735_c0), EC 1.1.1.85
   NAD + D-erythro-3-Methylmalate => CO2 + NADH + 2-Oxobutyrate  (cytosol)
   Genes: Rectum_out_p_ctg_gfa_seq_fa_len_circular_1062855_1063919

3. Glycerol:NAD+ oxidoreductase (rxn00763_c0), EC 1.1.1.1
   NAD + Glycerol <=> H+ + NADH + D-Glyceraldehyde  (cytosol)
   Genes: Rectum_out_p_ctg_gfa_seq_fa_len_circular_1360688_1359846 or Rectum_out_p_ctg_gfa_seq_fa_len_circular_577163_579745

4. Retinol:NAD+ oxidoreductase (rxn01530_c0), EC 1.1.1.1
   NAD + Retinol <=> H+ + NADH + Retinal  (cytosol)
   Genes: Rectum_out_p_ctg_gfa_seq_fa_len_circular_577163_579745

5. Propane-1,3-diol:NAD+ 1-oxidoreductase (rxn01710_c0), EC 1.1.1.1
   H+ + NADH + Propanal <=> NAD + Optal  (cytosol)
   Genes: Rectum_out_p_ctg_gfa_seq_fa_len_circular_577163_579745

6. Phenylethylalcohol:NAD+ oxidoreductase (rxn01902_c0), EC 1.1.1.1
   NAD + 2-phenylethanol <=> H+ + NADH + alpha-Tolualdehyde  (cytosol)
   Genes: Rectum_out_p_ctg_gfa_seq_fa_len_circular_577163_579745

7. 4-Hydroxyphenylethanol:NAD+ oxidoreductase (rxn02996_c0), EC 1.1.1.1
   NAD + Tyrosol <=> H+ + NADH + 4-Hydroxyphenylacetaldehyde  (cytosol)
   Genes: Rectum_out_p_ctg_gfa_seq_fa_len_circular_577163_579745

8. 3-Isopropylmalate:NAD+ oxidoreductase (rxn03062_c0), EC 1.1.1.85
   NAD + 3-Isopropylmalate <=> H+ + NADH + 2-isopropyl-3-oxosuccinate  (cytosol)
   Genes: Rectum_out_p_ctg_gfa_seq_fa_len_circular_1062855_1063919

9. rxn03282 (rxn03282_c0), EC 1.1.1.1
   NAD + 5beta-Cholestane-3alpha,7alpha,26-triol <=> H+ + NADH + 3alpha,7alpha-Dihydroxy-5beta-cholestan-26-al  (cytosol)
   Genes: Rectum_out_p_ctg_gfa_seq_fa_len_circular_577163_579745

10. 3,4-Dihydroxyphenylethyleneglycol:NAD+ oxidoreductase (rxn03333_c0), EC 1.1.1.1
   NAD + 3,4-Dihydroxyphenylethyleneglycol <=> H+ + NADH + 3,4-Dihydroxymandelaldehyde  (cytosol)
   Genes: Rectum_out_p_ctg_gfa_seq_fa_len_circular_577163_579745

11. 3-Methylbutanol:NAD(P) oxidoreductase (rxn03955_c0), EC 1.1.1.1
   NAD + Isoamyl alcohol <=> H+ + NADH + 3-Methylbutanal  (cytosol)
   Genes: Rectum_out_p_ctg_gfa_seq_fa_len_circular_577163_579745

12. 1-hydroxymethylnaphthalene:NAD+ oxidoreductase (rxn04726_c0), EC 1.1.1.1
   NAD + 1-Naphthalenemethanol <=> H+ + NADH + 1-Naphthaldehyde  (cytosol)
   Genes: Rectum_out_p_ctg_gfa_seq_fa_len_circular_577163_579745

13. (2-naphthyl)methanol:NAD+ oxidoreductase (rxn04736_c0), EC 1.1.1.1
   NAD + (2-Naphthyl)methanol <=> H+ + NADH + 2-Naphthaldehyde  (cytosol)
   Genes: Rectum_out_p_ctg_gfa_seq_fa_len_circular_577163_579745

14. Trichloroethanol:NAD+ oxidoreductase (rxn04908_c0), EC 1.1.1.1
   H+ + NADH + Chloral hydrate => H2O + NAD + Trichloroethanol  (cytosol)
   Genes: Rectum_out_p_ctg_gfa_seq_fa_len_circular_577163_579745

15. 3-isopropylmalate dehydrogenase (rxn11245_c0), EC 1.1.1.85
   NAD + 3-Isopropylmalate => CO2 + NADH + 4MOP  (cytosol)
   Genes: Rectum_out_p_ctg_gfa_seq_fa_len_circular_1062855_1063919

16. alcophosphamide:NAD+ oxidoreductase (rxn11809_c0), EC 1.1.1.1
   H+ + NADH + Aldophosphamide <=> NAD + Alcophosphamide  (cytosol)
   Genes: Rectum_out_p_ctg_gfa_seq_fa_len_circular_577163_579745

17. 2-phenyl-1,3-propanediol monocarbamate:NAD+ oxidoreductase (rxn11834_c0), EC 1.1.1.1
   NAD + 2-Phenyl-1,3-propanediol monocarbamate <=> H+ + NADH + 3-Carbamoyl-2-phenylpropionaldehyde  (cytosol)
   Genes: Rectum_out_p_ctg_gfa_seq_fa_len_circular_577163_579745

18. 4-hydroxy-5-phenyltetrahydro-1,3-oxazin-2-one:NAD+ oxidoreductase (rxn11838_c0), EC 1.1.1.1
   NAD + 4-Hydroxy-5-phenyltetrahydro-1,3-oxazin-2-one <=> H+ + NADH + 5-Phenyl-1,3-oxazinane-2,4-dione  (cytosol)
   Genes: Rectum_out_p_ctg_gfa_seq_fa_len_circular_577163_579745

19. trans-3-Chloro-2-propene-1-ol:NAD+ oxidoreductase (rxn14054_c0), EC 1.1.1.1
   NAD + trans-3-Chloro-2-propene-1-ol <=> H+ + NADH + 3-Chloroallyl aldehyde  (cytosol)
   Genes: Rectum_out_p_ctg_gfa_seq_fa_len_circular_577163_579745

20. cis-3-Chloro-2-propene-1-ol:NAD+ oxidoreductase (rxn14089_c0), EC 1.1.1.1
   NAD + cis-3-Chloro-2-propene-1-ol <=> H+ + NADH + cis-3-Chloroallyl aldehyde  (cytosol)
   Genes: Rectum_out_p_ctg_gfa_seq_fa_len_circular_577163_579745